One subsystem of AGORA2 Bacillus cereus VD156, a genome-scale metabolic model of Bacillus cereus VD156, version 2.01: 5 reactions and 3 genes.

1. Myo-Inositol 1-Phosphatase, EC 3.1.3.25
   H2O + 1D-myo-inositol 1-phosphate(2-) → myo-inositol + phosphate  (cytosol)
   Genes: IK7_RS08450

2. inositol 2 dehydrogenase, EC 1.1.1.18
   myo-inositol + NAD+ → 2-Inosose + H+ + NADH  (cytosol)
   Genes: IK7_RS30530

3. Myo-Inositol 3-Phosphatase, EC 3.1.3.25
   H2O + 1D-myo-inositol 3-phosphate(2-) → myo-inositol + phosphate  (cytosol)
   Genes: IK7_RS08450

4. Myo-Inositol 4-Phosphatase, EC 3.1.3.25
   H2O + 1D-myo-inositol 4-phosphate(2-) → myo-inositol + phosphate  (cytosol)
   Genes: IK7_RS08450

5. ATP:1-phosphatidyl-1D-myo-inositol-4-phosphate 5-phosphotransferase
   ATP + 1-phosphatidyl-1D-myo-inositol 4-phosphate(3-) ⇌ ADP + H+ + phosphatidylinositol 4,5-bisphosphate  (cytosol)
   Genes: WP_000836648.1

Subsystem: Inositol phosphate metabolism